Biosynthesis of unsaturated fatty acids in Saccharomyces cerevisiae S288C
Subsystem of The Consensus Genome-Scale Metabolic Model of Yeast (SysBioChalmers/overflow), a genome-scale metabolic model of Saccharomyces cerevisiae S288C. It holds 53 reactions and 9 genes.

1. peroxisomal acyl-CoA thioesterase (r_0844), EC 3.1.2.2
   0.12567 prot_P41903 [cytoplasm] + decanoyl-CoA [peroxisome] + H2O [peroxisome] => coenzyme A [peroxisome] + decanoate [peroxisome] + H+ [peroxisome]
   Genes: TES1 [YJR019C]
   Evidence: PMID 10092594
   MetaNetX MNXR122908

2. peroxisomal acyl-CoA thioesterase (r_0845), EC 3.1.2.2
   1.10398 prot_P41903 [cytoplasm] + H2O [peroxisome] + lauroyl-CoA [peroxisome] => coenzyme A [peroxisome] + H+ [peroxisome] + laurate [peroxisome]
   Genes: TES1 [YJR019C]
   Evidence: PMID 10092594
   MetaNetX MNXR122907

3. peroxisomal acyl-CoA thioesterase (r_0847), EC 3.1.2.2
   302.252 prot_P41903 [cytoplasm] + H2O [peroxisome] + palmitoyl-CoA [peroxisome] => coenzyme A [peroxisome] + H+ [peroxisome] + palmitate [peroxisome]
   Genes: TES1 [YJR019C]
   Evidence: PMID 10092594
   KEGG R01274; MetaNetX MNXR99131

4. peroxisomal acyl-CoA thioesterase (r_0848), EC 3.1.2.2
   0.12567 prot_P41903 [cytoplasm] + H2O [peroxisome] + myristoyl-CoA [peroxisome] => coenzyme A [peroxisome] + H+ [peroxisome] + myristate [peroxisome]
   Genes: TES1 [YJR019C]
   Evidence: PMID 10092594
   MetaNetX MNXR122906

5. peroxisomal acyl-CoA thioesterase (r_0849), EC 3.1.2.2
   588.596 prot_P41903 [cytoplasm] + H2O [peroxisome] + stearoyl-CoA [peroxisome] => coenzyme A [peroxisome] + H+ [peroxisome] + stearate [peroxisome]
   Genes: TES1 [YJR019C]
   Evidence: PMID 10092594
   KEGG R08174; MetaNetX MNXR99133

6. peroxisomal acyl-CoA thioesterase (r_0850), EC 3.1.2.2
   0.12567 prot_P41903 [cytoplasm] + H2O [peroxisome] + octanoyl-CoA [peroxisome] => coenzyme A [peroxisome] + H+ [peroxisome] + octanoate [peroxisome]
   Genes: TES1 [YJR019C]
   Evidence: PMID 10092594
   MetaNetX MNXR99140

7. enoyl-ACP reductase (butanoyl-ACP) (r_2151), EC 1.3.1.104
   422.767 prot_P38071 [cytoplasm] + H+ [mitochondrion] + NADPH [mitochondrion] + trans-but-2-enoyl-ACP [mitochondrion] => NADP(+) [mitochondrion] + butanoyl-ACP [mitochondrion]
   Genes: ETR1 [YBR026C]
   Evidence: PMID 11509667

8. enoyl-ACP reductase (hexanoyl-ACP) (r_2152), EC 1.3.1.104
   422.767 prot_P38071 [cytoplasm] + H+ [mitochondrion] + NADPH [mitochondrion] + trans-hex-2-enoyl-ACP [mitochondrion] => NADP(+) [mitochondrion] + hexanoyl-ACP [mitochondrion]
   Genes: ETR1 [YBR026C]
   Evidence: PMID 11509667

9. enoyl-ACP reductase (octanoyl-ACP) (r_2153), EC 1.3.1.104
   422.767 prot_P38071 [cytoplasm] + H+ [mitochondrion] + NADPH [mitochondrion] + trans-oct-2-enoyl-ACP [mitochondrion] => NADP(+) [mitochondrion] + octanoyl-ACP [mitochondrion]
   Genes: ETR1 [YBR026C]
   Evidence: PMID 11509667

10. elongase I (3-oxotetradecanoyl-CoA) (r_2154), EC 2.3.1.199
   0.365174 prot_P39540 [cytoplasm] + lauroyl-CoA [endoplasmic reticulum membrane] + malonyl-CoA [endoplasmic reticulum membrane] + H+ [endoplasmic reticulum membrane] => carbon dioxide [endoplasmic reticulum membrane] + coenzyme A [endoplasmic reticulum membrane] + 3-oxotetradecanoyl-CoA [endoplasmic reticulum membrane]
   Genes: ELO1 [YJL196C]
   Evidence: PMID 22345606
   MetaNetX MNXR122920

11. B-ketoacyl-CoA reductase ((S)-3-hydroxytetradecanoyl-CoA) (r_2161), EC 1.1.1.330
   7.68805 prot_P38286 [cytoplasm] + H+ [endoplasmic reticulum membrane] + 3-oxotetradecanoyl-CoA [endoplasmic reticulum membrane] + NADPH [endoplasmic reticulum membrane] => NADP(+) [endoplasmic reticulum membrane] + (S)-3-hydroxytetradecanoyl-CoA [endoplasmic reticulum membrane]
   Genes: IFA38 [YBR159W]
   Evidence: PMID 22345606

12. B-hydroxyacyl-CoA dehydratase (trans-tetradec-2-enoyl-CoA) (r_2168), EC 4.2.1.134
   0.909636 prot_P40857 [cytoplasm] + (S)-3-hydroxytetradecanoyl-CoA [endoplasmic reticulum membrane] => H2O [endoplasmic reticulum membrane] + trans-tetradec-2-enoyl-CoA [endoplasmic reticulum membrane]
   Genes: PHS1 [YJL097W]
   Evidence: PMID 22345606
   KEGG R04740; MetaNetX MNXR97891

13. B-hydroxyacyl-CoA dehydratase (trans-tetradec-2-enoyl-CoA) (reversible) (r_2168_REV), EC 4.2.1.134
   1.00138 prot_P40857 [cytoplasm] + H2O [endoplasmic reticulum membrane] + trans-tetradec-2-enoyl-CoA [endoplasmic reticulum membrane] => (S)-3-hydroxytetradecanoyl-CoA [endoplasmic reticulum membrane]
   Genes: PHS1 [YJL097W]
   Evidence: PMID 22345606
   KEGG R04740; MetaNetX MNXR97891

14. trans-2-enoyl-CoA reductase (n-C14:0CoA) (r_2175), EC 1.3.1.93
   3.31013 prot_Q99190 [cytoplasm] + H+ [endoplasmic reticulum membrane] + NADPH [endoplasmic reticulum membrane] + trans-tetradec-2-enoyl-CoA [endoplasmic reticulum membrane] => myristoyl-CoA [endoplasmic reticulum membrane] + NADP(+) [endoplasmic reticulum membrane]
   Genes: TSC13 [YDL015C]
   Evidence: PMID 22345606
   KEGG R03989; MetaNetX MNXR95374

15. elongase I (3-oxopalmitoyl-CoA) (r_2155), EC 2.3.1.199
   0.365174 prot_P39540 [cytoplasm] + malonyl-CoA [endoplasmic reticulum membrane] + H+ [endoplasmic reticulum membrane] + myristoyl-CoA [endoplasmic reticulum membrane] => carbon dioxide [endoplasmic reticulum membrane] + coenzyme A [endoplasmic reticulum membrane] + 3-oxopalmitoyl-CoA [endoplasmic reticulum membrane]
   Genes: ELO1 [YJL196C]
   Evidence: PMID 22345606
   MetaNetX MNXR122921

16. B-ketoacyl-CoA reductase ((S)-3-hydroxypalmitoyl-CoA) (r_2162), EC 1.1.1.330
   7.68805 prot_P38286 [cytoplasm] + H+ [endoplasmic reticulum membrane] + 3-oxopalmitoyl-CoA [endoplasmic reticulum membrane] + NADPH [endoplasmic reticulum membrane] => NADP(+) [endoplasmic reticulum membrane] + (S)-3-hydroxypalmitoyl-CoA [endoplasmic reticulum membrane]
   Genes: IFA38 [YBR159W]
   Evidence: PMID 22345606

17. B-hydroxyacyl-CoA dehydratase (trans-hexadec-2-enoyl-CoA) (r_2169), EC 4.2.1.134
   0.909636 prot_P40857 [cytoplasm] + (S)-3-hydroxypalmitoyl-CoA [endoplasmic reticulum membrane] => H2O [endoplasmic reticulum membrane] + trans-hexadec-2-enoyl-CoA [endoplasmic reticulum membrane]
   Genes: PHS1 [YJL097W]
   Evidence: PMID 22345606

18. B-hydroxyacyl-CoA dehydratase (trans-hexadec-2-enoyl-CoA) (reversible) (r_2169_REV), EC 4.2.1.134
   1.00138 prot_P40857 [cytoplasm] + H2O [endoplasmic reticulum membrane] + trans-hexadec-2-enoyl-CoA [endoplasmic reticulum membrane] => (S)-3-hydroxypalmitoyl-CoA [endoplasmic reticulum membrane]
   Genes: PHS1 [YJL097W]
   Evidence: PMID 22345606

19. trans-2-enoyl-CoA reductase (n-C16:0CoA) (r_2176), EC 1.3.1.93
   3.31013 prot_Q99190 [cytoplasm] + H+ [endoplasmic reticulum membrane] + NADPH [endoplasmic reticulum membrane] + trans-hexadec-2-enoyl-CoA [endoplasmic reticulum membrane] => palmitoyl-CoA [endoplasmic reticulum membrane] + NADP(+) [endoplasmic reticulum membrane]
   Genes: TSC13 [YDL015C]
   Evidence: PMID 22345606

20. elongase II (3-oxooctadecanoyl-CoA) (r_2156), EC 2.3.1.199
   1.84559 prot_P25358 [cytoplasm] + malonyl-CoA [endoplasmic reticulum membrane] + H+ [endoplasmic reticulum membrane] + palmitoyl-CoA [endoplasmic reticulum membrane] => carbon dioxide [endoplasmic reticulum membrane] + coenzyme A [endoplasmic reticulum membrane] + 3-oxooctadecanoyl-CoA [endoplasmic reticulum membrane]
   Genes: ELO2 [YCR034W]
   Evidence: PMID 22345606
   KEGG R07758; MetaNetX MNXR94939

21. B-ketoacyl-CoA reductase (3-hydroxyoctadecanoyl-CoA) (r_2163), EC 1.1.1.330
   7.68805 prot_P38286 [cytoplasm] + H+ [endoplasmic reticulum membrane] + 3-oxooctadecanoyl-CoA [endoplasmic reticulum membrane] + NADPH [endoplasmic reticulum membrane] => NADP(+) [endoplasmic reticulum membrane] + 3-hydroxyoctadecanoyl-CoA [endoplasmic reticulum membrane]
   Genes: IFA38 [YBR159W]
   Evidence: PMID 22345606
   KEGG R07759; MetaNetX MNXR103465

22. B-hydroxyacyl-CoA dehydratase (trans-octadec-2-enoyl-CoA) (r_2170), EC 4.2.1.134
   0.909636 prot_P40857 [cytoplasm] + 3-hydroxyoctadecanoyl-CoA [endoplasmic reticulum membrane] => H2O [endoplasmic reticulum membrane] + trans-octadec-2-enoyl-CoA [endoplasmic reticulum membrane]
   Genes: PHS1 [YJL097W]
   Evidence: PMID 22345606
   KEGG R07760; MetaNetX MNXR103466

23. B-hydroxyacyl-CoA dehydratase (trans-octadec-2-enoyl-CoA) (reversible) (r_2170_REV), EC 4.2.1.134
   1.00138 prot_P40857 [cytoplasm] + H2O [endoplasmic reticulum membrane] + trans-octadec-2-enoyl-CoA [endoplasmic reticulum membrane] => 3-hydroxyoctadecanoyl-CoA [endoplasmic reticulum membrane]
   Genes: PHS1 [YJL097W]
   Evidence: PMID 22345606
   KEGG R07760; MetaNetX MNXR103466

24. trans-2-enoyl-CoA reductase (n-C18:0CoA) (r_2177), EC 1.3.1.93
   3.31013 prot_Q99190 [cytoplasm] + H+ [endoplasmic reticulum membrane] + NADPH [endoplasmic reticulum membrane] + trans-octadec-2-enoyl-CoA [endoplasmic reticulum membrane] => stearoyl-CoA [endoplasmic reticulum membrane] + NADP(+) [endoplasmic reticulum membrane]
   Genes: TSC13 [YDL015C]
   Evidence: PMID 22345606
   KEGG R07761; MetaNetX MNXR97895

25. elongase II or III (3-oxoicosanoyl-CoA) (r_2157_EXP_1), EC 2.3.1.199
   1.84559 prot_P25358 [cytoplasm] + malonyl-CoA [endoplasmic reticulum membrane] + H+ [endoplasmic reticulum membrane] + stearoyl-CoA [endoplasmic reticulum membrane] => carbon dioxide [endoplasmic reticulum membrane] + coenzyme A [endoplasmic reticulum membrane] + 3-oxoicosanoyl-CoA [endoplasmic reticulum membrane]
   Genes: ELO2 [YCR034W]
   Evidence: PMID 22345606
   MetaNetX MNXR103450

26. B-ketoacyl-CoA reductase (3-hydroxyicosanoyl-CoA) (r_2164), EC 1.1.1.330
   7.68805 prot_P38286 [cytoplasm] + H+ [endoplasmic reticulum membrane] + 3-oxoicosanoyl-CoA [endoplasmic reticulum membrane] + NADPH [endoplasmic reticulum membrane] => NADP(+) [endoplasmic reticulum membrane] + 3-hydroxyicosanoyl-CoA [endoplasmic reticulum membrane]
   Genes: IFA38 [YBR159W]
   Evidence: PMID 22345606
   MetaNetX MNXR103451

27. B-hydroxyacyl-CoA dehydratase (trans-icos-2-enoyl-CoA) (r_2171), EC 4.2.1.134
   0.909636 prot_P40857 [cytoplasm] + 3-hydroxyicosanoyl-CoA [endoplasmic reticulum membrane] => H2O [endoplasmic reticulum membrane] + trans-icos-2-enoyl-CoA [endoplasmic reticulum membrane]
   Genes: PHS1 [YJL097W]
   Evidence: PMID 22345606

28. B-hydroxyacyl-CoA dehydratase (trans-icos-2-enoyl-CoA) (reversible) (r_2171_REV), EC 4.2.1.134
   7.2432e-06 prot_P40857 [cytoplasm] + H2O [endoplasmic reticulum membrane] + trans-icos-2-enoyl-CoA [endoplasmic reticulum membrane] => 3-hydroxyicosanoyl-CoA [endoplasmic reticulum membrane]
   Genes: PHS1 [YJL097W]
   Evidence: PMID 22345606

29. trans-2-enoyl-CoA reductase (n-C20:0CoA) (r_2178), EC 1.3.1.93
   102.133 prot_Q99190 [cytoplasm] + H+ [endoplasmic reticulum membrane] + NADPH [endoplasmic reticulum membrane] + trans-icos-2-enoyl-CoA [endoplasmic reticulum membrane] => icosanoyl-CoA [endoplasmic reticulum membrane] + NADP(+) [endoplasmic reticulum membrane]
   Genes: TSC13 [YDL015C]
   Evidence: PMID 22345606

30. elongase II or III (3-oxodocosanoyl-CoA) (r_2158_EXP_1), EC 2.3.1.199
   1.84559 prot_P25358 [cytoplasm] + malonyl-CoA [endoplasmic reticulum membrane] + H+ [endoplasmic reticulum membrane] + icosanoyl-CoA [endoplasmic reticulum membrane] => carbon dioxide [endoplasmic reticulum membrane] + coenzyme A [endoplasmic reticulum membrane] + 3-oxodocosanoyl-CoA [endoplasmic reticulum membrane]
   Genes: ELO2 [YCR034W]
   Evidence: PMID 22345606

31. B-ketoacyl-CoA reductase (3-hydroxydocosanoyl-CoA) (r_2165), EC 1.1.1.330
   7.68805 prot_P38286 [cytoplasm] + H+ [endoplasmic reticulum membrane] + 3-oxodocosanoyl-CoA [endoplasmic reticulum membrane] + NADPH [endoplasmic reticulum membrane] => NADP(+) [endoplasmic reticulum membrane] + 3-hydroxydocosanoyl-CoA [endoplasmic reticulum membrane]
   Genes: IFA38 [YBR159W]
   Evidence: PMID 22345606
   MetaNetX MNXR103455

32. B-hydroxyacyl-CoA dehydratase (trans-docos-2-enoyl-CoA) (r_2172), EC 4.2.1.134
   0.909636 prot_P40857 [cytoplasm] + 3-hydroxydocosanoyl-CoA [endoplasmic reticulum membrane] => H2O [endoplasmic reticulum membrane] + trans-docos-2-enoyl-CoA [endoplasmic reticulum membrane]
   Genes: PHS1 [YJL097W]
   Evidence: PMID 22345606

33. B-hydroxyacyl-CoA dehydratase (trans-docos-2-enoyl-CoA) (reversible) (r_2172_REV), EC 4.2.1.134
   1.06404 prot_P40857 [cytoplasm] + H2O [endoplasmic reticulum membrane] + trans-docos-2-enoyl-CoA [endoplasmic reticulum membrane] => 3-hydroxydocosanoyl-CoA [endoplasmic reticulum membrane]
   Genes: PHS1 [YJL097W]
   Evidence: PMID 22345606

34. trans-2-enoyl-CoA reductase (n-C22:0CoA) (r_2179), EC 1.3.1.93
   3.51108 prot_Q99190 [cytoplasm] + H+ [endoplasmic reticulum membrane] + NADPH [endoplasmic reticulum membrane] + trans-docos-2-enoyl-CoA [endoplasmic reticulum membrane] => docosanoyl-CoA [endoplasmic reticulum membrane] + NADP(+) [endoplasmic reticulum membrane]
   Genes: TSC13 [YDL015C]
   Evidence: PMID 22345606

35. elongase II or III (3-oxotetracosanoyl-CoA) (r_2159_EXP_1), EC 2.3.1.199
   1.84559 prot_P25358 [cytoplasm] + malonyl-CoA [endoplasmic reticulum membrane] + H+ [endoplasmic reticulum membrane] + docosanoyl-CoA [endoplasmic reticulum membrane] => carbon dioxide [endoplasmic reticulum membrane] + coenzyme A [endoplasmic reticulum membrane] + 3-oxotetracosanoyl-CoA [endoplasmic reticulum membrane]
   Genes: ELO2 [YCR034W]
   Evidence: PMID 22345606

36. B-ketoacyl-CoA reductase (3-hydroxytetracosanoyl-CoA) (r_2166), EC 1.1.1.330
   7.68805 prot_P38286 [cytoplasm] + H+ [endoplasmic reticulum membrane] + 3-oxotetracosanoyl-CoA [endoplasmic reticulum membrane] + NADPH [endoplasmic reticulum membrane] => NADP(+) [endoplasmic reticulum membrane] + 3-hydroxytetracosanoyl-CoA [endoplasmic reticulum membrane]
   Genes: IFA38 [YBR159W]
   Evidence: PMID 22345606
   MetaNetX MNXR118005
   Note: MetaNetX ID curated (PR #220)

37. B-hydroxyacyl-CoA dehydratase (trans-tetracos-2-enoyl-CoA) (r_2173), EC 4.2.1.134
   0.909636 prot_P40857 [cytoplasm] + 3-hydroxytetracosanoyl-CoA [endoplasmic reticulum membrane] => H2O [endoplasmic reticulum membrane] + trans-tetracos-2-enoyl-CoA [endoplasmic reticulum membrane]
   Genes: PHS1 [YJL097W]
   Evidence: PMID 22345606
   MetaNetX MNXR118009
   Note: MetaNetX ID curated (PR #220) | rxnDirection curated (PR #227)

38. trans-2-enoyl-CoA reductase (n-C24:0CoA) (r_2180), EC 1.3.1.93
   102.133 prot_Q99190 [cytoplasm] + H+ [endoplasmic reticulum membrane] + NADPH [endoplasmic reticulum membrane] + trans-tetracos-2-enoyl-CoA [endoplasmic reticulum membrane] => tetracosanoyl-CoA [endoplasmic reticulum membrane] + NADP(+) [endoplasmic reticulum membrane]
   Genes: TSC13 [YDL015C]
   Evidence: PMID 22345606

39. elongase III (3-oxohexacosanoyl-CoA) (r_2160), EC 2.3.1.199
   0.492189 prot_P40319 [cytoplasm] + malonyl-CoA [endoplasmic reticulum membrane] + H+ [endoplasmic reticulum membrane] + tetracosanoyl-CoA [endoplasmic reticulum membrane] => carbon dioxide [endoplasmic reticulum membrane] + coenzyme A [endoplasmic reticulum membrane] + 3-oxohexacosanoyl-CoA [endoplasmic reticulum membrane]
   Genes: ELO3 [YLR372W]
   Evidence: PMID 22345606
   MetaNetX MNXR118002

40. B-ketoacyl-CoA reductase ((S)-3-hydroxyhexacosanoyl-CoA) (r_2167), EC 1.1.1.330
   7.68805 prot_P38286 [cytoplasm] + H+ [endoplasmic reticulum membrane] + 3-oxohexacosanoyl-CoA [endoplasmic reticulum membrane] + NADPH [endoplasmic reticulum membrane] => NADP(+) [endoplasmic reticulum membrane] + (S)-3-hydroxyhexacosanoyl-CoA [endoplasmic reticulum membrane]
   Genes: IFA38 [YBR159W]
   Evidence: PMID 22345606

41. B-hydroxyacyl-CoA dehydratase (trans-hexacos-2-enoyl-CoA) (r_2174), EC 4.2.1.134
   0.909636 prot_P40857 [cytoplasm] + (S)-3-hydroxyhexacosanoyl-CoA [endoplasmic reticulum membrane] => H2O [endoplasmic reticulum membrane] + trans-hexacos-2-enoyl-CoA [endoplasmic reticulum membrane]
   Genes: PHS1 [YJL097W]
   Evidence: PMID 22345606

42. B-hydroxyacyl-CoA dehydratase (trans-hexacos-2-enoyl-CoA) (reversible) (r_2174_REV), EC 4.2.1.134
   1.00138 prot_P40857 [cytoplasm] + H2O [endoplasmic reticulum membrane] + trans-hexacos-2-enoyl-CoA [endoplasmic reticulum membrane] => (S)-3-hydroxyhexacosanoyl-CoA [endoplasmic reticulum membrane]
   Genes: PHS1 [YJL097W]
   Evidence: PMID 22345606

43. trans-2-enoyl-CoA reductase (n-C26:0CoA) (r_2181), EC 1.3.1.93
   3.31013 prot_Q99190 [cytoplasm] + H+ [endoplasmic reticulum membrane] + NADPH [endoplasmic reticulum membrane] + trans-hexacos-2-enoyl-CoA [endoplasmic reticulum membrane] => NADP(+) [endoplasmic reticulum membrane] + hexacosanoyl-CoA [endoplasmic reticulum membrane]
   Genes: TSC13 [YDL015C]
   Evidence: PMID 22345606
   MetaNetX MNXR118013

44. elongase II or III (3-oxotetracosanoyl-CoA) (r_2159_EXP_2), EC 2.3.1.199
   0.492189 prot_P40319 [cytoplasm] + malonyl-CoA [endoplasmic reticulum membrane] + H+ [endoplasmic reticulum membrane] + docosanoyl-CoA [endoplasmic reticulum membrane] => carbon dioxide [endoplasmic reticulum membrane] + coenzyme A [endoplasmic reticulum membrane] + 3-oxotetracosanoyl-CoA [endoplasmic reticulum membrane]
   Genes: ELO3 [YLR372W]
   Evidence: PMID 22345606

45. elongase II or III (3-oxodocosanoyl-CoA) (r_2158_EXP_2), EC 2.3.1.199
   0.492189 prot_P40319 [cytoplasm] + malonyl-CoA [endoplasmic reticulum membrane] + H+ [endoplasmic reticulum membrane] + icosanoyl-CoA [endoplasmic reticulum membrane] => carbon dioxide [endoplasmic reticulum membrane] + coenzyme A [endoplasmic reticulum membrane] + 3-oxodocosanoyl-CoA [endoplasmic reticulum membrane]
   Genes: ELO3 [YLR372W]
   Evidence: PMID 22345606

46. elongase II or III (3-oxoicosanoyl-CoA) (r_2157_EXP_2), EC 2.3.1.199
   0.492189 prot_P40319 [cytoplasm] + malonyl-CoA [endoplasmic reticulum membrane] + H+ [endoplasmic reticulum membrane] + stearoyl-CoA [endoplasmic reticulum membrane] => carbon dioxide [endoplasmic reticulum membrane] + coenzyme A [endoplasmic reticulum membrane] + 3-oxoicosanoyl-CoA [endoplasmic reticulum membrane]
   Genes: ELO3 [YLR372W]
   Evidence: PMID 22345606
   MetaNetX MNXR103450

47. stearoyl-CoA desaturase (n-C18:0CoA -> n-C18:1CoA), ER membrane (r_2183), EC 1.14.19.1
   46.3516 prot_P21147 [cytoplasm] + H+ [endoplasmic reticulum membrane] + stearoyl-CoA [endoplasmic reticulum membrane] + oxygen [endoplasmic reticulum membrane] + NADH [endoplasmic reticulum membrane] => 2 H2O [endoplasmic reticulum membrane] + NAD [endoplasmic reticulum membrane] + oleoyl-CoA [endoplasmic reticulum membrane]
   Genes: OLE1 [YGL055W]
   Evidence: PMID 22345606

48. palmitoyl-CoA desaturase (n-C16:0CoA -> n-C16:1CoA), ER membrane (r_2182), EC 1.14.19.1
   13.846 prot_P21147 [cytoplasm] + H+ [endoplasmic reticulum membrane] + palmitoyl-CoA [endoplasmic reticulum membrane] + oxygen [endoplasmic reticulum membrane] + NADH [endoplasmic reticulum membrane] => 2 H2O [endoplasmic reticulum membrane] + palmitoleoyl-CoA(4-) [endoplasmic reticulum membrane] + NAD [endoplasmic reticulum membrane]
   Genes: OLE1 [YGL055W]
   Evidence: PMID 22345606

49. peroxisomal acyl-CoA thioesterase (4:0) (r_2232), EC 3.1.2.2
   0.12567 prot_P41903 [cytoplasm] + H2O [peroxisome] + butanoyl-CoA [peroxisome] => coenzyme A [peroxisome] + H+ [peroxisome] + butyrate [peroxisome]
   Genes: TES1 [YJR019C]
   Evidence: PMID 16490786
   Note: model.S(608,926) curated (PR #222)

50. peroxisomal acyl-CoA thioesterase (6:0) (r_2233), EC 3.1.2.2
   931.944 prot_P41903 [cytoplasm] + H2O [peroxisome] + hexanoyl-CoA [peroxisome] => coenzyme A [peroxisome] + 5 H+ [peroxisome] + hexanoate [peroxisome]
   Genes: TES1 [YJR019C]
   Evidence: PMID 16490786
   MetaNetX MNXR127520
   Note: model.S(608,927) curated (PR #222)

51. peroxisomal acyl-CoA thioesterase (16:1) (r_2234), EC 3.1.2.2
   0.12567 prot_P41903 [cytoplasm] + H2O [peroxisome] + palmitoleoyl-CoA(4-) [peroxisome] => coenzyme A [peroxisome] + H+ [peroxisome] + palmitoleate [peroxisome]
   Genes: TES1 [YJR019C]
   Evidence: PMID 16490786
   MetaNetX MNXR116444

52. peroxisomal acyl-CoA thioesterase (18:1) (r_2235), EC 3.1.2.2
   0.12567 prot_P41903 [cytoplasm] + H2O [peroxisome] + oleoyl-CoA [peroxisome] => coenzyme A [peroxisome] + H+ [peroxisome] + oleate [peroxisome]
   Genes: TES1 [YJR019C]
   Evidence: PMID 16490786
   KEGG R08176; MetaNetX MNXR111750

53. palmitoyl-CoA hydrolase (r_4583), EC 3.1.2.-, 3.1.2.2
   2.00684 prot_standard + H2O + trans-2,cis-9-octadecadienoyl-CoA => coenzyme A + H+ + (9Z,12Z)-octadecadienoate  (cytoplasm)
   KEGG R08177; MetaNetX MNXR99136
   Note: metabolites observed in metabolomics data (PR #156)